Pathway: RNA polymerase - Erysipelothrix rhusiopathiae SY1027
KEGG pathway ers03020
Organism: Erysipelothrix rhusiopathiae SY1027 (Prokaryotes > Bacteria > other Bacillota > Erysipelothrix)
Projected from a reference pathway through KEGG orthologs, so not all of it need apply to this organism.
Only part of this genome's gene assignments is listed here.
Class: Genetic Information Processing > Transcription

Genes
rpoB (K210_07865): DNA-directed RNA polymerase subunit beta [K03043; EC 2.7.7.6]
